One subsystem of iRS1597 (opencobra/m_model_collection), a genome-scale metabolic model of Arabidopsis thaliana: 5 reactions and 9 genes.
The model file names no subsystems; reactions are grouped by the subsystem or pathway that their identifiers have in BiGG, VMH, KEGG or MetaCyc, so a group may be only a fragment of its pathway.

reaction | equation | compartment | EC | gene rule | PMID
(7E,9E,11Z,14Z)-(5S,6S)-5,6-Epoxyicosa-7,9,11,14-tetraenoate | H2O + Leukotriene A4 => Leukotriene B4 | cytoplasm | - | AT5G13520 | -
(5-Glutamyl)-peptide:amino-acid 5-glutamyltransferase | Amino acid + Leukotriene C4 => Leukotriene D4 + 5-L-Glutamyl amino acid | cytoplasm | - | GGT1 [AT4G39640] | -
Glutathione: 5-HPETE oxidoreductase | 5(S)-HPETE + 2 Glutathione => H2O + 5(S)-HETE + Glutathione disulfide | cytoplasm | - | GPX8 [AT1G63460] or GPX1 [AT2G25080] or GPX2 [AT2G31570] or GPX4 [AT2G48150] or GPX5 [AT3G63080] or GPX6 [AT4G11600] or GPX7 [AT4G31870] | -
Glutathione: 15-HPETE oxidoreductase | 2 Glutathione + 15(S)-HPETE => (15S)-15-Hydroxy-5,8,11-cis-13-trans-eicosatetraenoate + H2O + Glutathione disulfide | cytoplasm | - | GPX8 [AT1G63460] or GPX1 [AT2G25080] or GPX2 [AT2G31570] or GPX4 [AT2G48150] or GPX5 [AT3G63080] or GPX6 [AT4G11600] or GPX7 [AT4G31870] | -
(5Z,13E)-(15S)-9alpha,11alpha,15-trihydroxyprosta-5,13-dienoate:NADP+ 9-oxidoreductase; | NADPH + Prostaglandin E2 + H+ => Prostaglandin F2alpha + NADP+ | cytoplasm | - | - | -

Genes: AT5G13520, GGT1, GPX8, GPX1, GPX2, GPX4, GPX5, GPX6, GPX7

Subsystem: Arachidonic acid metabolism